One subsystem of AGORA2 Bacillus cereus K 5975c, a genome-scale metabolic model of Bacillus cereus K 5975c, version 2.01: 8 reactions and 19 genes.

- 2-Dehydro-3-deoxy-D-galactonate 6-phosphate <=> Glyceraldehyde 3-phosphate + Pyruvate in the cytosol. 2-dehydro-3-deoxy-6-phosphogalactonate aldolase (EC 4.1.2.21), encoded by WP_000358066.1 or IGY_RS00035.
- D-galactopyranose 1-phosphate + H+ + UTP <=> Diphosphate + UDP-D-galactose(2-) in the cytosol. Galactose-1-Phosphate Uridylyltransferase (EC 2.7.7.10, 2.7.7.64), encoded by IGY_RS29710.
- UDPglucose <=> UDP-D-galactose(2-) in the cytosol. UDPglucose 4-Epimerase (EC 5.1.3.2), encoded by IGY_RS26870 or IGY_RS11270 or IGY_RS10630 or WP_014895201.1 or WP_000723120.1 or IGY_RS00615.
- D-Glucose 1-phosphate + H+ + UTP <=> Diphosphate + UDPglucose in the cytosol. UTP-Glucose-1-Phosphate Uridylyltransferase (EC 2.7.7.9), encoded by IGY_RS03155 or WP_033669091.1 or WP_000757823.1 or IGY_RS01485 or IGY_RS30755 or WP_016078811.1.
- 3-Ketolactose + H2O <=> 3-Keto-beta-D-galactose + beta D-glucose in the cytosol. 3-Ketolactose galactohydrolase, encoded by IGY_RS25950.
- H2O + Lactose => D-Galactose + D-glucose in the cytosol. b-galactosidase (EC 3.2.1.23), encoded by IGY_RS25950 or IGY_RS25950.
- L-Galactose + NAD+ <=> L-Galactono-1,4-lactone + H+ + NADH in the cytosol. L-galactose:NAD+ 1-oxidoreductase, encoded by WP_016077273.1 or WP_016078361.1.
- 1,4-Lactone + H2O <=> 4-Hydroxyacid + H+ in the cytosol. 1,4-Lactone hydroxyacylhydrolase, encoded by WP_001254069.1.

Subsystem: Galactose metabolism